A KEGG organism pathway
Organism: Aspergillus flavus (Eukaryotes > Fungi > Ascomycetes > Eurotiomycetes) (part 5 of 11)
Projected from a reference pathway through KEGG orthologs, so not all of it need apply to this organism.

Reaction sequence 73:
(1) 1-Phosphatidyl-D-myo-inositol <=> (GlcNAc)1 (Ino-P)1. UDP-N-acetyl-D-glucosamine + 1-Phosphatidyl-D-myo-inositol <=> UDP + G00143 (R05916, EC 2.4.1.198). Catalysed by phosphatidylinositol N-acetylglucosaminyltransferase subunit A: AFLA_003802; phosphatidylinositol N-acetylglucosaminyltransferase subunit H: AFLA_002513; phosphatidylinositol N-acetylglucosaminyltransferase subunit C: AFLA_010454; phosphatidylinositol N-acetylglucosaminyltransferase subunit P: AFLA_000330; dolichol phosphate-mannose biosynthesis regulatory protein: AFLA_003612.
(2) (GlcNAc)1 (Ino-P)1 <=> (GlcN)1 (Ino-P)1. G00143 + H2O <=> G00144 + Acetate (R05917, EC 3.5.1.89). Catalysed by N-acetylglucosaminylphosphatidylinositol deacetylase: AFLA_004139, AFLA_009598.
(3) (GlcN)1 (Ino-P)1 <=> (GlcN)1 (Ino(acyl)-P)1. G00144 + Palmitoyl-CoA <=> G00145 + CoA (R05918, EC 2.3.-.-). Catalysed by glucosaminylphosphatidylinositol acyltransferase: AFLA_004063.
(4) (GlcN)1 (Ino(acyl)-P)1 <=> (GlcN)1 (Ino(acyl)-P)1 (Man)1. Dolichyl phosphate D-mannose + G00145 <=> Dolichyl phosphate + G00146 (R05919, EC 2.4.1.-). Catalysed by GPI mannosyltransferase 1 subunit M: AFLA_013759.
(5) (GlcN)1 (Ino(acyl)-P)1 (Man)1 <=> (GlcN)1 (Ino(acyl)-P)1 (Man)2. G00146 + Dolichyl phosphate D-mannose <=> G13128 + Dolichyl phosphate (R12350, EC 2.4.1.-). Catalysed by GPI mannosyltransferase 2: AFLA_000578, AFLA_005252.
(6) (GlcN)1 (Ino(acyl)-P)1 (Man)2 <=> (GlcN)1 (Ino(acyl)-P)1 (Man)2 (EtN)1 (P)1. G13128 + Phosphatidylethanolamine <=> G00148 + 1,2-Diacyl-sn-glycerol (R12351, EC 2.7.-.-). Catalysed by GPI ethanolamine phosphate transferase 1: AFLA_007717.
(7) (GlcN)1 (Ino(acyl)-P)1 (Man)2 (EtN)1 (P)1 <=> (GlcN)1 (Ino(acyl)-P)1 (Man)3 (EtN)1 (P)1. Dolichyl phosphate D-mannose + G00148 <=> Dolichyl phosphate + G00149 (R05922, EC 2.4.1.-). Catalysed by GPI mannosyltransferase 3: AFLA_006974.
(8) (GlcN)1 (Ino(acyl)-P)1 (Man)3 (EtN)1 (P)1 <=> (GlcN)1 (Ino(acyl)-P)1 (Man)3 (EtN)2 (P)2. Phosphatidylethanolamine + G00149 <=> 1,2-Diacyl-sn-glycerol + G13044 (R08107, EC 2.7.-.-). Catalysed by GPI ethanolamine phosphate transferase 2/3 subunit F: AFLA_004886; GPI ethanolamine phosphate transferase 3 subunit O: AFLA_002340, AFLA_004614.
(9) (GlcN)1 (Ino(acyl)-P)1 (Man)3 (EtN)2 (P)2 <=> (GlcN)1 (Ino(acyl)-P)1 (Man)3 (EtN)3 (P)3. Phosphatidylethanolamine + G13044 <=> 1,2-Diacyl-sn-glycerol + G13152 (R12702, EC 2.7.-.-). Catalysed by GPI ethanolamine phosphate transferase 2/3 subunit F: AFLA_004886; ethanolamine phosphate transferase 2 subunit G: AFLA_004498.

Reaction sequence 74 (genes listed for only part of it):
(1) L-Glutamate <=> L-Glutamyl-tRNA(Glu). tRNA(Glu) + L-Glutamate + ATP <=> L-Glutamyl-tRNA(Glu) + Diphosphate + AMP (R05578, EC 6.1.1.17). Catalysed by glutamyl-tRNA synthetase: AFLA_007919, AFLA_011684, AFLA_011993.
(2) L-Glutamyl-tRNA(Glu) <=> (S)-4-Amino-5-oxopentanoate. Reaction R04109. No gene is listed for this step.
(3) (S)-4-Amino-5-oxopentanoate <=> 5-Aminolevulinate. 5-Aminolevulinate <=> (S)-4-Amino-5-oxopentanoate (R02272, EC 5.4.3.8). Catalysed by glutamate-1-semialdehyde 2,1-aminomutase: AFLA_003177, AFLA_010286.
(4) 5-Aminolevulinate <=> Porphobilinogen. Reaction R00036 (AFLA_004487), as in step 2 of reaction sequence 14.
(5) Porphobilinogen <=> Hydroxymethylbilane. Reaction R00084 (AFLA_001924, AFLA_009511, AFLA_013369), as in step 3 of reaction sequence 14.
(6) Hydroxymethylbilane <=> Uroporphyrinogen III. Reaction R03165 (AFLA_001291), as in step 4 of reaction sequence 14.
(7) Uroporphyrinogen III <=> Coproporphyrinogen III. Reaction R03197 (AFLA_000883), as in step 5 of reaction sequence 14.
(8) Coproporphyrinogen III <=> Protoporphyrinogen IX. Reaction R03220 (AFLA_002723), as in step 6 of reaction sequence 14.
(9) Protoporphyrinogen IX <=> Protoporphyrin. Reaction R03222 (AFLA_012620), as in step 7 of reaction sequence 14.
(10) Protoporphyrin <=> Heme. Reaction R00310 (AFLA_005202), as in step 8 of reaction sequence 14.

Reaction sequence 75 (genes listed for only part of it):
(1) D-Ribulose 1,5-bisphosphate <=> 2-Phosphoglycolate + 3-Phospho-D-glycerate. Reaction R03140. No gene is listed for this step.
(2) 2-Phosphoglycolate <=> Glycolate. 2-Phosphoglycolate + H2O <=> Glycolate + Orthophosphate (R01334, EC 3.1.3.18). Catalysed by phosphoglycolate phosphatase: AFLA_001117.
(3) Glycolate + Oxygen <=> Glyoxylate + Hydrogen peroxide (R00475, EC 1.1.3.15). Catalysed by (S)-2-hydroxy-acid oxidase: AFLA_005548, AFLA_006887, AFLA_012147, AFLA_014109.
(4) Hydrogen peroxide => Oxygen. 2 Hydrogen peroxide <=> Oxygen + 2 H2O (R00009, EC 1.11.1.6). Catalysed by catalase: AFLA_001311, AFLA_004656, AFLA_007934, AFLA_009284, AFLA_009861, AFLA_010273.
(5) From the product of step 3: Glyoxylate + L-Glutamate <=> 2-Oxoglutarate + Glycine. Glycine + 2-Oxoglutarate <=> Glyoxylate + L-Glutamate (R00372, EC 2.6.1.44). Catalysed by alanine-glyoxylate transaminase / serine-glyoxylate transaminase / serine-pyruvate transaminase: AFLA_002648.
  Alternative to step 5: Glyoxylate <=> Glycine. L-Alanine + Glyoxylate <=> Pyruvate + Glycine (R00369, EC 2.6.1.44). Catalysed by alanine-glyoxylate transaminase / serine-glyoxylate transaminase / serine-pyruvate transaminase: AFLA_002648.
(6) Glycine <=> L-Serine. Reaction R00945 (AFLA_004127, AFLA_008307), as in step 1 of reaction sequence 28.
(7) L-Serine + Glyoxylate <=> Hydroxypyruvate + Glycine (R00588, EC 2.6.1.45). Catalysed by alanine-glyoxylate transaminase / serine-glyoxylate transaminase / serine-pyruvate transaminase: AFLA_002648.
(8) Hydroxypyruvate <=> D-Glycerate. D-Glycerate + NAD+ <=> Hydroxypyruvate + NADH + H+ (R01388, EC 1.1.1.26). Catalysed by glyoxylate reductase: AFLA_000637, AFLA_001948, AFLA_006853.
(9) D-Glycerate <=> 3-Phospho-D-glycerate. ATP + D-Glycerate <=> ADP + 3-Phospho-D-glycerate (R01514, EC 2.7.1.31). Catalysed by D-glycerate 3-kinase: AFLA_007722.
(10) From the product of step 7: Glycine <=> Ammonia. Reaction R01221 (AFLA_007748, AFLA_007871, AFLA_008822, AFLA_008681), as in step 4 of reaction sequence 39.

Reaction sequence 76 (genes listed for only part of it):
(1) GTP <=> Formamidopyrimidine nucleoside triphosphate. GTP + H2O <=> Formamidopyrimidine nucleoside triphosphate (R00428, EC 3.5.4.16). Catalysed by GTP cyclohydrolase IA: AFLA_008581, AFLA_011943.
(2) Formamidopyrimidine nucleoside triphosphate <=> 2,5-Diaminopyrimidine nucleoside triphosphate. Formamidopyrimidine nucleoside triphosphate + H2O <=> 2,5-Diaminopyrimidine nucleoside triphosphate + Formate (R05046, EC 3.5.4.16). Catalysed by GTP cyclohydrolase IA: AFLA_008581, AFLA_011943.
(3) 2,5-Diaminopyrimidine nucleoside triphosphate <=> 2,5-Diamino-6-(5'-triphosphoryl-3',4'-trihydroxy-2'-oxopentyl)-amino-4-oxopyrimidine (R05048, EC 3.5.4.16). Catalysed by GTP cyclohydrolase IA: AFLA_008581, AFLA_011943.
(4) 2,5-Diamino-6-(5'-triphosphoryl-3',4'-trihydroxy-2'-oxopentyl)-amino-4-oxopyrimidine <=> 7,8-Dihydroneopterin 3'-triphosphate. 7,8-Dihydroneopterin 3'-triphosphate + H2O <=> 2,5-Diamino-6-(5'-triphosphoryl-3',4'-trihydroxy-2'-oxopentyl)-amino-4-oxopyrimidine (R04639, EC 3.5.4.16). Catalysed by GTP cyclohydrolase IA: AFLA_008581, AFLA_011943.
(5) 7,8-Dihydroneopterin 3'-triphosphate <=> Dihydroneopterin phosphate. Reaction R04638. No gene is listed for this step.
(6) Dihydroneopterin phosphate <=> 7,8-Dihydroneopterin. Reaction R04621. No gene is listed for this step.
  Alternative to steps 5-6: 7,8-Dihydroneopterin 3'-triphosphate <=> 7,8-Dihydroneopterin. 7,8-Dihydroneopterin 3'-triphosphate + 3 H2O <=> 7,8-Dihydroneopterin + 3 Orthophosphate (R04620, EC 3.1.3.1). Catalysed by alkaline phosphatase: AFLA_006962, AFLA_009498; alkaline phosphatase D: AFLA_003068, AFLA_012024.
(7) 7,8-Dihydroneopterin <=> 6-(Hydroxymethyl)-7,8-dihydropterin. Reaction R03504. No gene is listed for this step.
(8) 6-(Hydroxymethyl)-7,8-dihydropterin <=> 6-Hydroxymethyl-7,8-dihydropterin diphosphate. Reaction R03503. No gene is listed for this step.
(9) From the product of step 7: 6-(Hydroxymethyl)-7,8-dihydropterin <=> Dihydropteroate. Reaction R03066. No gene is listed for this step.
(10) From the product of step 8: 6-Hydroxymethyl-7,8-dihydropterin diphosphate <=> Dihydropteroate. Reaction R03067. No gene is listed for this step.
(11) Dihydropteroate <=> Dihydrofolate. ATP + Dihydropteroate + L-Glutamate <=> ADP + Orthophosphate + Dihydrofolate (R02237, EC 6.3.2.12, 6.3.2.17). Catalysed by folylpolyglutamate synthase: AFLA_007109, AFLA_011049; dihydrofolate synthase: AFLA_007267.
(12) Dihydrofolate <=> Tetrahydrofolate. Tetrahydrofolate + NAD+ <=> Dihydrofolate + NADH + H+ (R00936, EC 1.5.1.3). Catalysed by dihydrofolate reductase: AFLA_008199. Alternatively: Tetrahydrofolate + NADP+ <=> Dihydrofolate + NADPH + H+ (R00939, EC 1.5.1.3). Catalysed by dihydrofolate reductase: AFLA_008199.

Reaction sequence 77 (genes listed for only part of it):
(1) L-Leucine <=> 4-Methyl-2-oxopentanoate. L-Leucine + 2-Oxoglutarate <=> 4-Methyl-2-oxopentanoate + L-Glutamate (R01090, EC 2.6.1.42). Catalysed by branched-chain amino acid aminotransferase: AFLA_003756, AFLA_006488, AFLA_007331, AFLA_007406, AFLA_007995.
(2) 4-Methyl-2-oxopentanoate + Enzyme N6-(lipoyl)lysine => [Dihydrolipoyllysine-residue (2-methylpropanoyl)transferase] S-(3-methylbutanoyl)dihydrolipoyllysine. 4-Methyl-2-oxopentanoate + Thiamin diphosphate <=> 3-Methyl-1-hydroxybutyl-ThPP + CO2 (R07601, EC 1.2.4.4). Catalysed by 2-oxoisovalerate dehydrogenase E1 component subunit alpha: AFLA_012679; 2-oxoisovalerate dehydrogenase E1 component subunit beta: AFLA_006698. Then: 3-Methyl-1-hydroxybutyl-ThPP + Enzyme N6-(lipoyl)lysine <=> [Dihydrolipoyllysine-residue (2-methylpropanoyl)transferase] S-(3-methylbutanoyl)dihydrolipoyllysine + Thiamin diphosphate (R07602, EC 1.2.4.4). Catalysed by 2-oxoisovalerate dehydrogenase E1 component subunit alpha: AFLA_012679; 2-oxoisovalerate dehydrogenase E1 component subunit beta: AFLA_006698.
(3) [Dihydrolipoyllysine-residue (2-methylpropanoyl)transferase] S-(3-methylbutanoyl)dihydrolipoyllysine <=> 3-Methylbutanoyl-CoA + Enzyme N6-(dihydrolipoyl)lysine. 3-Methylbutanoyl-CoA + Enzyme N6-(dihydrolipoyl)lysine <=> CoA + [Dihydrolipoyllysine-residue (2-methylpropanoyl)transferase] S-(3-methylbutanoyl)dihydrolipoyllysine (R04097, EC 2.3.1.168). Catalysed by 2-oxoisovalerate dehydrogenase E2 component (dihydrolipoyl transacylase): AFLA_000660.
(4) Enzyme N6-(dihydrolipoyl)lysine <=> Enzyme N6-(lipoyl)lysine. Reaction R07618 (AFLA_007871), as in step 6 of reaction sequence 5.
(5) From the product of step 3: 3-Methylbutanoyl-CoA <=> 3-Methylcrotonyl-CoA. 3-Methylbutanoyl-CoA + FAD <=> 3-Methylcrotonyl-CoA + FADH2 (R04095, EC 1.3.8.4, 1.3.8.7). Catalysed by acyl-CoA dehydrogenase: AFLA_003302, AFLA_010775; isovaleryl-CoA dehydrogenase: AFLA_010167.
(6) 3-Methylcrotonyl-CoA <=> 3-Methylglutaconyl-CoA. ATP + 3-Methylcrotonyl-CoA + HCO3- <=> ADP + Orthophosphate + 3-Methylglutaconyl-CoA (R04138, EC 6.4.1.4). Catalysed by 3-methylcrotonyl-CoA carboxylase alpha subunit: AFLA_010165; 3-methylcrotonyl-CoA carboxylase beta subunit: AFLA_010168.
(7) 3-Methylglutaconyl-CoA <=> (S)-3-Hydroxy-3-methylglutaryl-CoA. Reaction R02085. No gene is listed for this step.
(8) (S)-3-Hydroxy-3-methylglutaryl-CoA <=> Acetoacetate. (S)-3-Hydroxy-3-methylglutaryl-CoA <=> Acetyl-CoA + Acetoacetate (R01360, EC 4.1.3.4). Catalysed by hydroxymethylglutaryl-CoA lyase: AFLA_005890, AFLA_009024.

Reaction sequence 78 (genes listed for only part of it):
(1) UDP-glucose <=> UDP-glucuronate. UDP-glucose + H2O + 2 NAD+ <=> UDP-glucuronate + 2 NADH + 2 H+ (R00286, EC 1.1.1.22). Catalysed by UDPglucose 6-dehydrogenase: AFLA_003793, AFLA_012681, AFLA_013605.
(2) UDP-glucuronate <=> beta-D-Glucuronoside. Reaction R01383. No gene is listed for this step.
(3) beta-D-Glucuronoside <=> D-Glucuronate. H2O + beta-D-Glucuronoside <=> D-Glucuronate + Alcohol (R01478, EC 3.2.1.31). Catalysed by beta-glucuronidase: AFLA_012261.
(4) D-Glucuronate <=> L-Gulonate. L-Gulonate + NADP+ <=> D-Glucuronate + NADPH + H+ (R01481, EC 1.1.1.2). Catalysed by alcohol dehydrogenase (NADP+): AFLA_000932, AFLA_002586, AFLA_004181, AFLA_006805, AFLA_009058, AFLA_014162.
(5) L-Gulonate <=> 3-Dehydro-L-gulonate. Reaction R02640. No gene is listed for this step.
(6) 3-Dehydro-L-gulonate <=> L-Xylulose. 3-Dehydro-L-gulonate <=> L-Xylulose + CO2 (R01905, EC 4.1.1.34). Catalysed by dehydro-L-gulonate decarboxylase: AFLA_008457.
(7) L-Xylulose <=> Xylitol. Xylitol + NADP+ <=> L-Xylulose + NADPH + H+ (R01904, EC 1.1.1.10). Catalysed by L-xylulose reductase: AFLA_008904; L-xylulose reductase: AFLA_010099, AFLA_013316.
(8) Xylitol <=> D-Xylulose. Xylitol + NAD+ <=> D-Xylulose + NADH + H+ (R01896, EC 1.1.1.14, 1.1.1.9). Catalysed by L-iditol 2-dehydrogenase: AFLA_007763, AFLA_010011; D-xylulose reductase: AFLA_004927, AFLA_009114, AFLA_009974, AFLA_009999.
(9) D-Xylulose <=> D-Xylulose 5-phosphate. ATP + D-Xylulose <=> ADP + D-Xylulose 5-phosphate (R01639, EC 2.7.1.17). Catalysed by xylulokinase: AFLA_010048.

Reaction sequence 79 (genes listed for only part of it):
(1) L-Glutamyl-tRNA(Glu) <=> (S)-4-Amino-5-oxopentanoate. Reaction R04109. No gene is listed for this step.
(2) (S)-4-Amino-5-oxopentanoate <=> 5-Aminolevulinate. Reaction R02272 (AFLA_003177, AFLA_010286), as in step 3 of reaction sequence 74.
(3) 5-Aminolevulinate <=> Porphobilinogen. Reaction R00036 (AFLA_004487), as in step 2 of reaction sequence 14.
(4) Porphobilinogen <=> Hydroxymethylbilane. Reaction R00084 (AFLA_001924, AFLA_009511, AFLA_013369), as in step 3 of reaction sequence 14.
(5) Hydroxymethylbilane <=> Uroporphyrinogen III. Reaction R03165 (AFLA_001291), as in step 4 of reaction sequence 14.
(6) Uroporphyrinogen III <=> Precorrin 2. 2 S-Adenosyl-L-methionine + Uroporphyrinogen III <=> 2 S-Adenosyl-L-homocysteine + Precorrin 2 (R03194, EC 2.1.1.107). Catalysed by uroporphyrin-III C-methyltransferase: AFLA_010324.
(7) Precorrin 2 <=> Sirohydrochlorin. Precorrin 2 + NAD+ <=> Sirohydrochlorin + NADH + H+ (R03947, EC 1.3.1.76). Catalysed by precorrin-2 dehydrogenase / sirohydrochlorin ferrochelatase: AFLA_003217.
(8) Sirohydrochlorin <=> Siroheme. Siroheme + 2 H+ <=> Fe2+ + Sirohydrochlorin (R02864, EC 4.99.1.4). Catalysed by precorrin-2 dehydrogenase / sirohydrochlorin ferrochelatase: AFLA_003217.

Reaction sequence 80 (genes listed for only part of it):
(1) L-Glutamyl-tRNA(Glu) <=> (S)-4-Amino-5-oxopentanoate. Reaction R04109. No gene is listed for this step.
(2) (S)-4-Amino-5-oxopentanoate <=> 5-Aminolevulinate. Reaction R02272 (AFLA_003177, AFLA_010286), as in step 3 of reaction sequence 74.
(3) 5-Aminolevulinate <=> Porphobilinogen. Reaction R00036 (AFLA_004487), as in step 2 of reaction sequence 14.
(4) Porphobilinogen <=> Hydroxymethylbilane. Reaction R00084 (AFLA_001924, AFLA_009511, AFLA_013369), as in step 3 of reaction sequence 14.
(5) Hydroxymethylbilane <=> Uroporphyrinogen III. Reaction R03165 (AFLA_001291), as in step 4 of reaction sequence 14.
(6) Uroporphyrinogen III <=> Coproporphyrinogen III. Reaction R03197 (AFLA_000883), as in step 5 of reaction sequence 14.
(7) Coproporphyrinogen III <=> Coproporphyrin III. Coproporphyrinogen III + 3 Oxygen <=> Coproporphyrin III + 3 Hydrogen peroxide (R04178, EC 1.3.3.15). Catalysed by protoporphyrinogen/coproporphyrinogen III oxidase: AFLA_012620.
(8) Coproporphyrin III <=> Fe-coproporphyrin III. Fe-coproporphyrin III + 2 H+ <=> Coproporphyrin III + Fe2+ (R11329, EC 4.99.1.9). Catalysed by protoporphyrin/coproporphyrin ferrochelatase: AFLA_005202.
(9) Fe-coproporphyrin III <=> Heme. Reaction R11522. No gene is listed for this step.

Reaction sequence 81 (genes listed for only part of it):
(1) GTP <=> 2,5-Diamino-6-(5-phospho-D-ribosylamino)pyrimidin-4(3H)-one. GTP + 4 H2O <=> Formate + 2,5-Diamino-6-(5-phospho-D-ribosylamino)pyrimidin-4(3H)-one + 2 Orthophosphate (R00425, EC 3.5.4.25). Catalysed by GTP cyclohydrolase II: AFLA_002271.
(2) 2,5-Diamino-6-(5-phospho-D-ribosylamino)pyrimidin-4(3H)-one => 2,5-Diamino-6-(5-phospho-D-ribitylamino)pyrimidin-4(3H)-one. 2,5-Diamino-6-(5-phospho-D-ribosylamino)pyrimidin-4(3H)-one + NADH + H+ <=> 2,5-Diamino-6-(5-phospho-D-ribitylamino)pyrimidin-4(3H)-one + NAD+ (R09375, EC 1.1.1.302). Catalysed by 2,5-diamino-6-(ribosylamino)-4(3H)-pyrimidinone 5'-phosphate reductase: AFLA_012405, AFLA_013012. Alternatively: 2,5-Diamino-6-(5-phospho-D-ribosylamino)pyrimidin-4(3H)-one + NADPH + H+ <=> 2,5-Diamino-6-(5-phospho-D-ribitylamino)pyrimidin-4(3H)-one + NADP+ (R09376, EC 1.1.1.302). Catalysed by 2,5-diamino-6-(ribosylamino)-4(3H)-pyrimidinone 5'-phosphate reductase: AFLA_012405, AFLA_013012.
(3) 2,5-Diamino-6-(5-phospho-D-ribitylamino)pyrimidin-4(3H)-one <=> 5-Amino-6-(5'-phospho-D-ribitylamino)uracil. Reaction R09377. No gene is listed for this step.
(4) 5-Amino-6-(5'-phospho-D-ribitylamino)uracil <=> 5-Amino-6-(1-D-ribitylamino)uracil. Reaction R07280. No gene is listed for this step.
(5) New starting compound: D-Ribulose 5-phosphate <=> L-3,4-Dihydroxybutan-2-one 4-phosphate. D-Ribulose 5-phosphate <=> L-3,4-Dihydroxybutan-2-one 4-phosphate + Formate (R07281, EC 4.1.99.12). Catalysed by 3,4-dihydroxy 2-butanone 4-phosphate synthase: AFLA_001252.
(6) 5-Amino-6-(1-D-ribitylamino)uracil + L-3,4-Dihydroxybutan-2-one 4-phosphate <=> 6,7-Dimethyl-8-(D-ribityl)lumazine. 5-Amino-6-(1-D-ribitylamino)uracil + L-3,4-Dihydroxybutan-2-one 4-phosphate <=> 6,7-Dimethyl-8-(D-ribityl)lumazine + 2 H2O + Orthophosphate (R04457, EC 2.5.1.78). Catalysed by 6,7-dimethyl-8-ribityllumazine synthase: AFLA_001691.
(7) 6,7-Dimethyl-8-(D-ribityl)lumazine <=> Riboflavin. 2 6,7-Dimethyl-8-(D-ribityl)lumazine <=> Riboflavin + 5-Amino-6-(1-D-ribitylamino)uracil (R00066, EC 2.5.1.9). Catalysed by riboflavin synthase: AFLA_012540.
(8) Riboflavin <=> FMN. ATP + Riboflavin <=> ADP + FMN (R00549, EC 2.7.1.26). Catalysed by riboflavin kinase: AFLA_012835.
(9) FMN <=> FAD. ATP + FMN <=> Diphosphate + FAD (R00161, EC 2.7.7.2). Catalysed by FAD synthetase: AFLA_006861.

Reaction sequence 82 (genes listed for only part of it):
(1) L-Tryptophan <=> L-Formylkynurenine. L-Tryptophan + Oxygen <=> L-Formylkynurenine (R00678, EC 1.13.11.52). Catalysed by indoleamine 2,3-dioxygenase: AFLA_000425, AFLA_009061, AFLA_010029.
(2) L-Formylkynurenine <=> L-Kynurenine. Reaction R01959. No gene is listed for this step.
(3) L-Kynurenine <=> 3-Hydroxy-L-kynurenine. L-Kynurenine + Oxygen + NADPH + H+ <=> 3-Hydroxy-L-kynurenine + NADP+ + H2O (R01960, EC 1.14.13.9). Catalysed by kynurenine 3-monooxygenase: AFLA_004397.
(4) 3-Hydroxy-L-kynurenine <=> 3-Hydroxyanthranilate. 3-Hydroxy-L-kynurenine + H2O <=> 3-Hydroxyanthranilate + L-Alanine (R02668, EC 3.7.1.3). Catalysed by kynureninase: AFLA_000426, AFLA_008003.
(5) 3-Hydroxyanthranilate <=> 2-Amino-3-carboxymuconate semialdehyde. 3-Hydroxyanthranilate + Oxygen <=> 2-Amino-3-carboxymuconate semialdehyde (R02665, EC 1.13.11.6). Catalysed by 3-hydroxyanthranilate 3,4-dioxygenase: AFLA_006666, AFLA_011520.
(6) 2-Amino-3-carboxymuconate semialdehyde <=> Quinolinate. Quinolinate + H2O <=> 2-Amino-3-carboxymuconate semialdehyde (R04293). Non-enzymatic.
(7) Quinolinate <=> Nicotinate D-ribonucleotide. Nicotinate D-ribonucleotide + Diphosphate + CO2 <=> Quinolinate + 5-Phospho-alpha-D-ribose 1-diphosphate (R03348, EC 2.4.2.19). Catalysed by nicotinate-nucleotide pyrophosphorylase (carboxylating): AFLA_010610.
(8) Nicotinate D-ribonucleotide <=> Deamino-NAD+. ATP + Nicotinate D-ribonucleotide <=> Diphosphate + Deamino-NAD+ (R03005, EC 2.7.7.1, 2.7.7.18). Catalysed by nicotinamide mononucleotide adenylyltransferase: AFLA_012685; nicotinamide-nucleotide adenylyltransferase: AFLA_007192.
(9) Deamino-NAD+ <=> NAD+. ATP + Deamino-NAD+ + L-Glutamine + H2O <=> AMP + Diphosphate + NAD+ + L-Glutamate (R00257, EC 6.3.5.1). Catalysed by NAD+ synthase (glutamine-hydrolysing): AFLA_011967.

Reaction sequence 83 (genes listed for only part of it):
(1) 4-Hydroxybenzoate + all-trans-Polyprenyl diphosphate <=> 4-Hydroxy-3-polyprenylbenzoate. Reaction R05000. No gene is listed for this step.
(2) 4-Hydroxy-3-polyprenylbenzoate <=> 3,4-Dihydroxy-5-polyprenylbenzoate. 4-Hydroxy-3-polyprenylbenzoate + 2 Reduced [2Fe-2S] ferredoxin + Oxygen + 2 H+ <=> 3,4-Dihydroxy-5-polyprenylbenzoate + 2 Oxidized [2Fe-2S] ferredoxin + H2O (R08770, EC 1.14.15.45). Catalysed by 4-hydroxy-3-polyprenylbenzoate 5-hydroxylase / 2-methoxy-6-polyprenylphenol 4-hydroxylase: AFLA_011065.
(3) 3,4-Dihydroxy-5-polyprenylbenzoate <=> 3-Methoxy-4-hydroxy-5-polyprenylbenzoate. 3,4-Dihydroxy-5-polyprenylbenzoate + S-Adenosyl-L-methionine <=> 3-Methoxy-4-hydroxy-5-polyprenylbenzoate + S-Adenosyl-L-homocysteine (R08771, EC 2.1.1.114). Catalysed by polyprenyldihydroxybenzoate methyltransferase / 3-demethylubiquinol 3-O-methyltransferase: AFLA_000487.
(4) 3-Methoxy-4-hydroxy-5-polyprenylbenzoate <=> 2-Polyprenyl-6-methoxyphenol. 3-Methoxy-4-hydroxy-5-polyprenylbenzoate <=> 2-Polyprenyl-6-methoxyphenol + CO2 (R08772, EC 4.1.1.130). Catalysed by 4-hydroxy-3-methoxy-5-polyprenylbenzoate decarboxylase: AFLA_010548.
(5) 2-Polyprenyl-6-methoxyphenol <=> 2-Methoxy-6-all-trans-polyprenyl-1,4-benzoquinol. 2-Polyprenyl-6-methoxyphenol + 2 Reduced [2Fe-2S] ferredoxin + Oxygen + 2 H+ <=> 2-Methoxy-6-all-trans-polyprenyl-1,4-benzoquinol + 2 Oxidized [2Fe-2S] ferredoxin + H2O (R13426, EC 1.14.15.46). Catalysed by 4-hydroxy-3-polyprenylbenzoate 5-hydroxylase / 2-methoxy-6-polyprenylphenol 4-hydroxylase: AFLA_011065.
(6) 2-Methoxy-6-all-trans-polyprenyl-1,4-benzoquinol <=> 5-Methoxy-2-methyl-3-(all-trans-polyprenyl)benzene-1,4-diol. S-Adenosyl-L-methionine + 2-Methoxy-6-all-trans-polyprenyl-1,4-benzoquinol <=> S-Adenosyl-L-homocysteine + 5-Methoxy-2-methyl-3-(all-trans-polyprenyl)benzene-1,4-diol (R09737, EC 2.1.1.201). Catalysed by 2-methoxy-6-polyprenyl-1,4-benzoquinol methylase: AFLA_012683.
(7) 5-Methoxy-2-methyl-3-(all-trans-polyprenyl)benzene-1,4-diol => 2-Polyprenyl-3-methyl-6-methoxy-1,4-benzoquinone. Reaction R13456. No gene is listed for this step.
(8) 2-Polyprenyl-3-methyl-6-methoxy-1,4-benzoquinone <=> 2-Polyprenyl-3-methyl-5-hydroxy-6-methoxy-1,4-benzoquinone. 2-Polyprenyl-3-methyl-6-methoxy-1,4-benzoquinone + NADH + Oxygen <=> 2-Polyprenyl-3-methyl-5-hydroxy-6-methoxy-1,4-benzoquinone + NAD+ + H2O (R13408, EC 1.14.13.253). Catalysed by 3-demethoxyubiquinone 3-hydroxylase (NADH): AFLA_007841.
(9) 2-Polyprenyl-3-methyl-5-hydroxy-6-methoxy-1,4-benzoquinone <=> Ubiquinone. 2-Polyprenyl-3-methyl-5-hydroxy-6-methoxy-1,4-benzoquinone + S-Adenosyl-L-methionine <=> Ubiquinone + S-Adenosyl-L-homocysteine (R08781, EC 2.1.1.64). Catalysed by polyprenyldihydroxybenzoate methyltransferase / 3-demethylubiquinol 3-O-methyltransferase: AFLA_000487.

Reaction sequence 84 (genes listed for only part of it):
(1) L-Tryptophan <=> L-Formylkynurenine. Reaction R00678 (AFLA_000425, AFLA_009061, AFLA_010029), as in step 1 of reaction sequence 82.
(2) L-Formylkynurenine <=> L-Kynurenine. Reaction R01959. No gene is listed for this step.
(3) L-Kynurenine <=> 3-Hydroxy-L-kynurenine. Reaction R01960 (AFLA_004397), as in step 3 of reaction sequence 82.
(4) 3-Hydroxy-L-kynurenine <=> 3-Hydroxyanthranilate. Reaction R02668 (AFLA_000426, AFLA_008003), as in step 4 of reaction sequence 82.
(5) 3-Hydroxyanthranilate <=> 2-Amino-3-carboxymuconate semialdehyde. Reaction R02665 (AFLA_006666, AFLA_011520), as in step 5 of reaction sequence 82.
(6) 2-Amino-3-carboxymuconate semialdehyde <=> 2-Aminomuconate semialdehyde. 2-Amino-3-carboxymuconate semialdehyde <=> 2-Aminomuconate semialdehyde + CO2 (R04323, EC 4.1.1.45). Catalysed by aminocarboxymuconate-semialdehyde decarboxylase: AFLA_003494, AFLA_011521.
(7) 2-Aminomuconate semialdehyde <=> 2-Aminomuconate. 2-Aminomuconate semialdehyde + NAD+ + H2O <=> 2-Aminomuconate + H+ + NADH (R03889, EC 1.2.1.32). Catalysed by aminomuconate-semialdehyde dehydrogenase: AFLA_003493, AFLA_011519.

Reaction sequence 85 (genes listed for only part of it):
(1) L-Glutamine <=> Carbamoyl phosphate. 2 ATP + L-Glutamine + HCO3- + H2O <=> 2 ADP + Orthophosphate + L-Glutamate + Carbamoyl phosphate (R00575, EC 6.3.5.5). Catalysed by carbamoyl-phosphate synthase large subunit: AFLA_008031; carbamoyl-phosphate synthase small subunit: AFLA_004714; carbamoyl-phosphate synthase / aspartate carbamoyltransferase: AFLA_006827.
(2) Carbamoyl phosphate <=> N-Carbamoyl-L-aspartate. Carbamoyl phosphate + L-Aspartate <=> Orthophosphate + N-Carbamoyl-L-aspartate (R01397, EC 2.1.3.2). Catalysed by carbamoyl-phosphate synthase / aspartate carbamoyltransferase: AFLA_006827.
(3) N-Carbamoyl-L-aspartate <=> (S)-Dihydroorotate. (S)-Dihydroorotate + H2O <=> N-Carbamoyl-L-aspartate (R01993, EC 3.5.2.3). Catalysed by dihydroorotase: AFLA_003877.
(4) (S)-Dihydroorotate <=> Orotate. (S)-Dihydroorotate + Quinone <=> Orotate + Hydroquinone (R01868, EC 1.3.5.2). Catalysed by dihydroorotate dehydrogenase: AFLA_005737.
(5) Orotate + 5-Phospho-alpha-D-ribose 1-diphosphate <=> Orotidine 5'-phosphate. Orotidine 5'-phosphate + Diphosphate <=> Orotate + 5-Phospho-alpha-D-ribose 1-diphosphate (R01870, EC 2.4.2.10). Catalysed by orotate phosphoribosyltransferase: AFLA_005755.
(6) Orotidine 5'-phosphate <=> UMP. Reaction R00965. No gene is listed for this step.

Reaction sequence 86:
(1) L-Valine <=> 3-Methyl-2-oxobutanoic acid. Reaction R01214 (AFLA_003756, AFLA_006488, AFLA_007331, AFLA_007406, AFLA_007995), as in step 5 of reaction sequence 7.
(2) 3-Methyl-2-oxobutanoic acid <=> 2-Dehydropantoate. 5,10-Methylenetetrahydrofolate + 3-Methyl-2-oxobutanoic acid + H2O <=> Tetrahydrofolate + 2-Dehydropantoate (R01226, EC 2.1.2.11). Catalysed by 3-methyl-2-oxobutanoate hydroxymethyltransferase: AFLA_003088, AFLA_012728.
(3) 2-Dehydropantoate <=> (R)-Pantoate. (R)-Pantoate + NADP+ <=> 2-Dehydropantoate + NADPH + H+ (R02472, EC 1.1.1.169). Catalysed by 2-dehydropantoate 2-reductase: AFLA_005707, AFLA_010546, AFLA_010768, AFLA_012117, AFLA_012149.
(4) New starting compound: L-Aspartate <=> beta-Alanine. L-Aspartate <=> beta-Alanine + CO2 (R00489, EC 4.1.1.15). Catalysed by glutamate decarboxylase: AFLA_001023, AFLA_003348, AFLA_003519, AFLA_013185.
(5) (R)-Pantoate + beta-Alanine <=> Pantothenate. ATP + (R)-Pantoate + beta-Alanine <=> AMP + Diphosphate + Pantothenate (R02473, EC 6.3.2.1). Catalysed by pantoate--beta-alanine ligase: AFLA_005539.

Reaction sequence 87 (genes listed for only part of it):
(1) Xanthine <=> Urate. Reaction R02103 (AFLA_000570), as in step 7 of reaction sequence 15. Alternatively: Reaction R02107 (AFLA_000570), as in step 7 of reaction sequence 15.
(2) Urate <=> 5-Hydroxyisourate. Urate + Oxygen + H2O <=> 5-Hydroxyisourate + Hydrogen peroxide (R02106, EC 1.7.3.3). Catalysed by urate oxidase: AFLA_007981.
(3) 5-Hydroxyisourate <=> 5-Hydroxy-2-oxo-4-ureido-2,5-dihydro-1H-imidazole-5-carboxylate. 5-Hydroxyisourate + H2O <=> 5-Hydroxy-2-oxo-4-ureido-2,5-dihydro-1H-imidazole-5-carboxylate (R06601, EC 3.5.2.17). Catalysed by 5-hydroxyisourate hydrolase: AFLA_001003.
(4) 5-Hydroxy-2-oxo-4-ureido-2,5-dihydro-1H-imidazole-5-carboxylate <=> (S)-Allantoin. Reaction R06604. No gene is listed for this step.
(5) (S)-Allantoin <=> Allantoate. (S)-Allantoin + H2O <=> Allantoate (R02425, EC 3.5.2.5). Catalysed by allantoinase: AFLA_007893.
(6) Allantoate <=> Urea. Reaction R02422. No gene is listed for this step.

Reaction sequence 88:
(1) 3-Methyl-2-oxobutanoic acid <=> 2-Dehydropantoate. Reaction R01226 (AFLA_003088, AFLA_012728), as in step 2 of reaction sequence 86.
(2) 2-Dehydropantoate <=> (R)-Pantoate. Reaction R02472 (AFLA_005707, AFLA_010546, AFLA_010768, AFLA_012117, AFLA_012149), as in step 3 of reaction sequence 86.
(3) New starting compound: Spermine <=> 3-Aminopropanal. Spermine + Oxygen + H2O <=> Spermidine + 3-Aminopropanal + Hydrogen peroxide (R09076, EC 1.5.3.16). Catalysed by polyamine oxidase: AFLA_003276, AFLA_010823, AFLA_013821.
(4) 3-Aminopropanal <=> beta-Alanine. 3-Aminopropanal + NAD+ + H2O <=> beta-Alanine + NADH + H+ (R00904, EC 1.2.1.3). Catalysed by aldehyde dehydrogenase (NAD+): AFLA_004822, AFLA_005543, AFLA_006811, AFLA_007042, AFLA_010943.
(5) (R)-Pantoate + beta-Alanine <=> Pantothenate. Reaction R02473 (AFLA_005539), as in step 5 of reaction sequence 86.

Reaction sequence 89:
(1) Pantothenate <=> D-4'-Phosphopantothenate. ATP + Pantothenate <=> ADP + D-4'-Phosphopantothenate (R03018, EC 2.7.1.33). Catalysed by type II pantothenate kinase: AFLA_010456.
(2) D-4'-Phosphopantothenate <=> (R)-4'-Phosphopantothenoyl-L-cysteine. ATP + D-4'-Phosphopantothenate + L-Cysteine <=> AMP + Diphosphate + (R)-4'-Phosphopantothenoyl-L-cysteine (R04230, EC 6.3.2.51). Catalysed by phosphopantothenate---cysteine ligase (ATP): AFLA_010461.

Name of this pathway: Metabolic pathways - Aspergillus flavus
KEGG pathway afv01100
